Reactions with no subsystem in an organism or community that the file does not name (part 44 of 106)
Subsystem of modelKMX_PH20 (edkerk/pcSecYeastSpecies), a genome-scale metabolic model of an organism or community that the file does not name. It holds 17129 reactions and 738 genes.

9220. KLMA 70031 GPImisfoldII
   KLMA_70031_misf_G3 => KLMA_70031_misf_G4  (endoplasmic reticulum)

9221. KLMA_70031_Survaliancecplx formation of misfoled protein_Yos9p_Hrd3p_Hrd1p_Usa1p_Der1p
   KLMA_70031_misf_G4 => KLMA_70031_misf_G5  (endoplasmic reticulum)

9222. KLMA 70031 ERAD sec Dsk2p Rad23p Uba1p complex
   KLMA 70031 misf G6 => KLMA 70031 misfolding  (cytoplasm)

9223. KLMA_70031_degradation_misfolding_c
   KLMA 70031 misfolding => KLMA 70031 subunit  (cytoplasm)

9224. r_KLMA_70031_subunit_degradation
   299 ATP + 299 H2O + KLMA 70031 subunit => 299 H+ + 299 ADP + 299 phosphate + 10 L-glycine + 18 L-serine + 18 L-glutamate + 18 L-glutamine + 15 L-aspartate + 11 L-alanine + 11 L-asparagine + 11 L-arginine + 17 L-threonine + L-tryptophan + 7 L-methionine + 28 L-leucine + 7 L-valine + 20 L-isoleucine + 20 L-lysine + 2 L-proline + 3 L-histidine + 7 L-phenylalanine + 7 L-tyrosine  (cytoplasm)

9225. KLMA_70031_cycle_accumulation
   KLMA_70031_misf => KLMA_70031_misf2  (endoplasmic reticulum)

9226. KLMA_70031 Mature
   KLMA_70031[Golgi] => KLMA 70031 mature[Golgi]  (Golgi)

9227. KLMA 70049 M9 ERAD2B
   KLMA_70049_M9_misf => KLMA_70049_M9_misf_G1  (endoplasmic reticulum)

9228. KLMA 70049 M9 GPImisfoldII
   KLMA_70049_M9_misf_G3 => KLMA_70049_M9_misf_G4  (endoplasmic reticulum)

9229. KLMA 70049 M9 sec Cue1p Ubc6p Ubc7p Hrd1p Hrd3p Der1p complex
   KLMA_70049_M9_misf_G4 => KLMA_70049_M9_misf_G5  (endoplasmic reticulum)

9230. KLMA 70049 M9 ERADM2 sec Cue1p Ubc6p Ubc7p Doa10p complex
   KLMA_70049_M9_misf_G4 => KLMA_70049_M9_misf_G5  (endoplasmic reticulum)

9231. KLMA_70049_degradation_misfolding_c
   KLMA 70049 misfolding => KLMA 70049 subunit  (cytoplasm)

9232. r_KLMA_70049_subunit_degradation
   221 ATP + 221 H2O + KLMA 70049 subunit => 221 H+ + 221 ADP + 221 phosphate + 5 L-glycine + 15 L-serine + 10 L-glutamate + 6 L-glutamine + 10 L-aspartate + 15 L-alanine + 11 L-asparagine + 6 L-arginine + 12 L-threonine + 7 L-tryptophan + L-methionine + 14 L-leucine + 9 L-valine + 15 L-isoleucine + 17 L-lysine + 6 L-proline + 8 L-phenylalanine + 4 L-tyrosine  (cytoplasm)

9233. KLMA 70049 M9 cycle accumulation
   KLMA_70049_M9_misf => KLMA_70049_M9_misf2  (endoplasmic reticulum)

9234. KLMA 70049 M8 GLNG Golgi N linked glycosylation I sec Och1p complex
   GDP-alpha-D-mannose[Golgi] + KLMA 70049 M8[Golgi] => GDP[Golgi] + KLMA 70049 M8 GNG G1[Golgi]  (Golgi)

9235. KLMA 70049 M8 GLNG Golgi N linked glycosylation II sec MPOLI complex
   GDP-alpha-D-mannose[Golgi] + KLMA 70049 M8 GNG G1[Golgi] => GDP[Golgi] + KLMA 70049 M8 GNG G2[Golgi]  (Golgi)

9236. KLMA 70049 M8 GLNG Golgi N linked glycosylation III sec MPoLII complex
   7.8 GDP-alpha-D-mannose[Golgi] + KLMA 70049 M8 GNG G2[Golgi] => 7.8 GDP[Golgi] + KLMA 70049 M8 GNG G3[Golgi]  (Golgi)

9237. KLMA 70049 M8 GLNG Golgi N linked glycosylation II sec Mnn1p Mnn2p Mnn5p complex
   GDP-alpha-D-mannose[Golgi] + KLMA 70049 M8 GNG G3[Golgi] => GDP[Golgi] + KLMA 70049 M8 GNG G4[Golgi]  (Golgi)

9238. KLMA_70049_M8_GNG_G4 Mature
   KLMA 70049 M8 GNG G4[Golgi] => KLMA 70049 M8 GNG G4 mature[Golgi]  (Golgi)

9239. KLMA_70054 folding into v
   KLMA 70054 peptide => KLMA 70054 folding  (vacuole)

9240. KLMA_70054 Misfolding
   KLMA 70054 folding => KLMA 70054 misfolding  (vacuole)

9241. KLMA_70054 Misfolding
   KLMA 70054 misfolding => KLMA 70054 subunit  (vacuole)

9242. KLMA_70091_ERAD2B
   KLMA_70091_misf => KLMA_70091_misf_G1  (endoplasmic reticulum)

9243. KLMA_70091_ER no real function3
   KLMA_70091_misf_G1 => KLMA_70091_misf_G2  (endoplasmic reticulum)

9244. KLMA_70091_ER no real function4
   KLMA_70091_misf_G2 => KLMA_70091_misf_G3  (endoplasmic reticulum)

9245. KLMA 70091 GPImisfoldII
   KLMA_70091_misf_G3 => KLMA_70091_misf_G4  (endoplasmic reticulum)

9246. KLMA 70091 sec Cue1p Ubc6p Ubc7p Hrd1p Hrd3p Der1p complex
   KLMA_70091_misf_G4 => KLMA_70091_misf_G5  (endoplasmic reticulum)

9247. KLMA_70091_ERADM2_sec_Cue1p_Ubc6p_Ubc7p_Doa10p_complex
   KLMA_70091_misf_G4 => KLMA_70091_misf_G5  (endoplasmic reticulum)

9248. KLMA 70091 ERAD sec Dsk2p Rad23p Uba1p complex
   KLMA 70091 misf G6 => KLMA 70091 misfolding  (cytoplasm)

9249. KLMA_70091_degradation_misfolding_c
   KLMA 70091 misfolding => KLMA 70091 subunit  (cytoplasm)

9250. r_KLMA_70091_subunit_degradation
   257 ATP + 257 H2O + KLMA 70091 subunit => 257 H+ + 257 ADP + 257 phosphate + 8 L-glycine + 14 L-serine + 3 L-glutamate + 11 L-glutamine + 6 L-aspartate + 7 L-alanine + 7 L-asparagine + 7 L-arginine + 13 L-threonine + 2 L-cysteine + 5 L-tryptophan + 6 L-methionine + 23 L-leucine + 12 L-valine + 20 L-isoleucine + 13 L-lysine + 6 L-proline + L-histidine + 18 L-phenylalanine + 17 L-tyrosine  (cytoplasm)

9251. KLMA_70091_cycle_accumulation
   KLMA_70091_misf => KLMA_70091_misf2  (endoplasmic reticulum)

9252. KLMA_70091 Mature
   KLMA_70091[Golgi] => KLMA 70091 mature[Golgi]  (Golgi)

9253. KLMA_70106_ERAD2B
   KLMA_70106_misf => KLMA_70106_misf_G1  (endoplasmic reticulum)

9254. KLMA_70106_ER no real function3
   KLMA_70106_misf_G1 => KLMA_70106_misf_G2  (endoplasmic reticulum)

9255. KLMA_70106_ER no real function4
   KLMA_70106_misf_G2 => KLMA_70106_misf_G3  (endoplasmic reticulum)

9256. KLMA 70106 GPImisfoldII
   KLMA_70106_misf_G3 => KLMA_70106_misf_G4  (endoplasmic reticulum)

9257. KLMA_70106_Survaliancecplx formation of misfoled protein_Yos9p_Hrd3p_Hrd1p_Usa1p_Der1p
   KLMA_70106_misf_G4 => KLMA_70106_misf_G5  (endoplasmic reticulum)

9258. KLMA 70106 ERAD sec Dsk2p Rad23p Uba1p complex
   KLMA 70106 misf G6 => KLMA 70106 misfolding  (cytoplasm)

9259. KLMA_70106_degradation_misfolding_c
   KLMA 70106 misfolding => KLMA 70106 subunit  (cytoplasm)

9260. r_KLMA_70106_subunit_degradation
   379 ATP + 379 H2O + KLMA 70106 subunit => 379 H+ + 379 ADP + 379 phosphate + 14 L-glycine + 28 L-serine + 28 L-glutamate + 14 L-glutamine + 20 L-aspartate + 31 L-alanine + 13 L-asparagine + 10 L-arginine + 8 L-threonine + 4 L-cysteine + 3 L-tryptophan + 2 L-methionine + 35 L-leucine + 12 L-valine + 12 L-isoleucine + 27 L-lysine + 4 L-proline + L-histidine + 12 L-phenylalanine + 15 L-tyrosine  (cytoplasm)

9261. KLMA_70106_cycle_accumulation
   KLMA_70106_misf => KLMA_70106_misf2  (endoplasmic reticulum)

9262. KLMA_70106 Mature
   KLMA_70106[Golgi] => KLMA 70106 mature[Golgi]  (Golgi)

9263. KLMA_70117_DSB_PDI_II_PDI1_ERV2_Ero1p_complex Formation of folding complex with Kar2ATP and disulfide bond formation
   2 PDI-ox + KLMA_70117_Kar2ATPcplx => 2 PDI + KLMA_70117_DSB  (endoplasmic reticulum)

9264. KLMA_70117_DSB_ER no real function3
   KLMA_70117_DSB_misf_G1 => KLMA_70117_DSB_misf_G2  (endoplasmic reticulum)

9265. KLMA_70117_DSB_ER no real function4
   KLMA_70117_DSB_misf_G2 => KLMA_70117_DSB_misf_G3  (endoplasmic reticulum)

9266. KLMA 70117 DSB GPImisfoldII
   KLMA_70117_DSB_misf_G3 => KLMA_70117_DSB_misf_G4  (endoplasmic reticulum)

9267. KLMA 70117 DSB sec Cue1p Ubc6p Ubc7p Hrd1p Hrd3p Der1p complex
   KLMA_70117_DSB_misf_G4 => KLMA_70117_DSB_misf_G5  (endoplasmic reticulum)

9268. KLMA 70117 DSB ERADM2 sec Cue1p Ubc6p Ubc7p Doa10p complex
   KLMA_70117_DSB_misf_G4 => KLMA_70117_DSB_misf_G5  (endoplasmic reticulum)

9269. KLMA 70117 DSB ERAD sec Dsk2p Rad23p Uba1p complex
   KLMA 70117 DSB misf G6 => KLMA 70117 misfolding  (cytoplasm)

9270. KLMA_70117_degradation_misfolding_c
   KLMA 70117 misfolding => KLMA 70117 subunit  (cytoplasm)

9271. r_KLMA_70117_subunit_degradation
   232 ATP + 232 H2O + KLMA 70117 subunit => 232 H+ + 232 ADP + 232 phosphate + 11 L-glycine + 10 L-serine + 13 L-glutamate + 5 L-glutamine + 11 L-aspartate + 11 L-alanine + 9 L-asparagine + 5 L-arginine + 10 L-threonine + 6 L-cysteine + 3 L-tryptophan + 7 L-methionine + 17 L-leucine + 7 L-valine + 7 L-isoleucine + 15 L-lysine + 11 L-proline + 5 L-histidine + 9 L-phenylalanine + 8 L-tyrosine  (cytoplasm)

9272. KLMA_70117_DSB Mature
   KLMA 70117 DSB[Golgi] => KLMA 70117 DSB mature[Golgi]  (Golgi)

9273. KLMA_70117_DSB_mature_GLER3_final demand
   KLMA_70117_mature => KLMA_70117_folding  (endoplasmic reticulum)

9274. sec_Sec12p_Sar1p_Sec23p_Sec24p_Emp24p_Erp1p_Erp2p_Erv25p_Bos1p_Bet1p_complex_formation
   KLMA 40556 folding [cytoplasm] + KLMA 30428 folding [cytoplasm] + KLMA 80155 folding [cytoplasm] + KLMA_30141_folding [cell envelope] + KLMA_10448_folding [cell envelope] + KLMA_50417_folding [cell envelope] + KLMA_70117_folding [endoplasmic reticulum] + KLMA_50394_folding [cell envelope] + KLMA_70031_folding[Golgi membrane] [Golgi membrane] => sec_Sec12p_Sar1p_Sec23p_Sec24p_Emp24p_Erp1p_Erp2p_Erv25p_Bos1p_Bet1p_complex [endoplasmic reticulum membrane]

9275. KLMA 70241 OG M1 ERAD2B
   KLMA_70241_OG_M1_misf => KLMA_70241_OG_M1_misf_G1  (endoplasmic reticulum)

9276. KLMA_70241_OG_M1_ER no real function3
   KLMA_70241_OG_M1_misf_G1 => KLMA_70241_OG_M1_misf_G2  (endoplasmic reticulum)

9277. KLMA_70241_OG_M1_ER no real function4
   KLMA_70241_OG_M1_misf_G2 => KLMA_70241_OG_M1_misf_G3  (endoplasmic reticulum)

9278. KLMA 70241 OG M1 GPImisfoldII
   KLMA_70241_OG_M1_misf_G3 => KLMA_70241_OG_M1_misf_G4  (endoplasmic reticulum)

9279. KLMA_70241_OG_M1_Survaliancecplx formation of misfoled protein_Yos9p_Hrd3p_Hrd1p_Usa1p_Der1p
   KLMA_70241_OG_M1_misf_G4 => KLMA_70241_OG_M1_misf_G5  (endoplasmic reticulum)

9280. KLMA_70241_degradation_misfolding_c
   KLMA 70241 misfolding => KLMA 70241 subunit  (cytoplasm)

9281. r_KLMA_70241_subunit_degradation
   694 ATP + 694 H2O + KLMA 70241 subunit => 694 H+ + 694 ADP + 694 phosphate + 46 L-glycine + 25 L-serine + 42 L-glutamate + 15 L-glutamine + 37 L-aspartate + 31 L-alanine + 20 L-asparagine + 19 L-arginine + 35 L-threonine + 3 L-cysteine + 12 L-tryptophan + 14 L-methionine + 47 L-leucine + 17 L-valine + 33 L-isoleucine + 37 L-lysine + 33 L-proline + 13 L-histidine + 28 L-phenylalanine + 28 L-tyrosine  (cytoplasm)

9282. KLMA 70241 OG M1 cycle accumulation
   KLMA_70241_OG_M1_misf => KLMA_70241_OG_M1_misf2  (endoplasmic reticulum)

9283. KLMA 70241 OG M1 GLOG Golgi O linked manosylation I sec Kre2p ktr1p ktr3p complex
   3 GDP-alpha-D-mannose[Golgi] + KLMA 70241 OG M1[Golgi] => 3 GDP[Golgi] + KLMA 70241 OG M1 GOG G1[Golgi]  (Golgi)

9284. KLMA 70241 OG M1 GLOG Golgi O linked manosylation II sec Mnn1p complex
   2 GDP-alpha-D-mannose[Golgi] + KLMA 70241 OG M1 GOG G1[Golgi] => 2 GDP[Golgi] + KLMA 70241 OG M1 GOG G2[Golgi]  (Golgi)

9285. KLMA_70241_OG_M1_GOG_G2 Mature
   KLMA 70241 OG M1 GOG G2[Golgi] => KLMA 70241 OG M1 GOG G2 mature[Golgi]  (Golgi)

9286. KLMA 70241 OG M1 GOG G2 mature transportFromGolgiToOthercompartment
   KLMA 70241 OG M1 GOG G2 mature[Golgi] => KLMA 70241 folding[Golgi]  (Golgi)

9287. KLMA_70250_ERAD2B
   KLMA_70250_misf => KLMA_70250_misf_G1  (endoplasmic reticulum)

9288. KLMA_70250_ER no real function3
   KLMA_70250_misf_G1 => KLMA_70250_misf_G2  (endoplasmic reticulum)

9289. KLMA_70250_ER no real function4
   KLMA_70250_misf_G2 => KLMA_70250_misf_G3  (endoplasmic reticulum)

9290. KLMA 70250 GPImisfoldII
   KLMA_70250_misf_G3 => KLMA_70250_misf_G4  (endoplasmic reticulum)

9291. KLMA_70250_Survaliancecplx formation of misfoled protein_Yos9p_Hrd3p_Hrd1p_Usa1p_Der1p
   KLMA_70250_misf_G4 => KLMA_70250_misf_G5  (endoplasmic reticulum)

9292. KLMA 70250 ERAD sec Dsk2p Rad23p Uba1p complex
   KLMA 70250 misf G6 => KLMA 70250 misfolding  (cytoplasm)

9293. KLMA_70250_degradation_misfolding_c
   KLMA 70250 misfolding => KLMA 70250 subunit  (cytoplasm)

9294. r_KLMA_70250_subunit_degradation
   391 ATP + 391 H2O + KLMA 70250 subunit => 391 H+ + 391 ADP + 391 phosphate + 18 L-glycine + 25 L-serine + 18 L-glutamate + 11 L-glutamine + 18 L-aspartate + 29 L-alanine + 15 L-asparagine + 9 L-arginine + 21 L-threonine + 5 L-cysteine + 15 L-tryptophan + 2 L-methionine + 25 L-leucine + 23 L-valine + 17 L-isoleucine + 15 L-lysine + 10 L-proline + 14 L-histidine + 6 L-phenylalanine + 6 L-tyrosine  (cytoplasm)

9295. KLMA_70250_cycle_accumulation
   KLMA_70250_misf => KLMA_70250_misf2  (endoplasmic reticulum)

9296. KLMA_70250 Mature
   KLMA_70250[Golgi] => KLMA 70250 mature[Golgi]  (Golgi)

9297. KLMA_70279_ERAD2B
   KLMA_70279_misf => KLMA_70279_misf_G1  (endoplasmic reticulum)

9298. KLMA_70279_ER no real function3
   KLMA_70279_misf_G1 => KLMA_70279_misf_G2  (endoplasmic reticulum)

9299. KLMA_70279_ER no real function4
   KLMA_70279_misf_G2 => KLMA_70279_misf_G3  (endoplasmic reticulum)

9300. KLMA 70279 GPImisfoldII
   KLMA_70279_misf_G3 => KLMA_70279_misf_G4  (endoplasmic reticulum)

9301. KLMA_70279_Survaliancecplx formation of misfoled protein_Yos9p_Hrd3p_Hrd1p_Usa1p_Der1p
   KLMA_70279_misf_G4 => KLMA_70279_misf_G5  (endoplasmic reticulum)

9302. KLMA 70279 ERAD sec Dsk2p Rad23p Uba1p complex
   KLMA 70279 misf G6 => KLMA 70279 misfolding  (cytoplasm)

9303. KLMA_70279_degradation_misfolding_c
   KLMA 70279 misfolding => KLMA 70279 subunit  (cytoplasm)

9304. r_KLMA_70279_subunit_degradation
   561 ATP + 561 H2O + KLMA 70279 subunit => 561 H+ + 561 ADP + 561 phosphate + 30 L-glycine + 26 L-serine + 40 L-glutamate + 16 L-glutamine + 29 L-aspartate + 35 L-alanine + 17 L-asparagine + 19 L-arginine + 34 L-threonine + 2 L-cysteine + 4 L-tryptophan + 11 L-methionine + 41 L-leucine + 18 L-valine + 23 L-isoleucine + 40 L-lysine + 19 L-proline + 3 L-histidine + 14 L-phenylalanine + 12 L-tyrosine  (cytoplasm)

9305. KLMA_70279_cycle_accumulation
   KLMA_70279_misf => KLMA_70279_misf2  (endoplasmic reticulum)

9306. KLMA_70279 Mature
   KLMA_70279[Golgi] => KLMA 70279 mature[Golgi]  (Golgi)

9307. KLMA_70367_DSB_PDI_II_PDI1_ERV2_Ero1p_complex Formation of folding complex with Kar2ATP and disulfide bond formation
   3 PDI-ox + KLMA_70367_Kar2ATPcplx => 3 PDI + KLMA_70367_DSB  (endoplasmic reticulum)

9308. KLMA 70367 DSB OG M1 M9 GPImisfoldII
   KLMA_70367_DSB_OG_M1_M9_misf_G3 => KLMA_70367_DSB_OG_M1_M9_misf_G4  (endoplasmic reticulum)

9309. KLMA_70367_DSB_OG_M1_M9_Survaliancecplx formation of misfoled protein_Yos9p_Hrd3p_Hrd1p_Usa1p_Der1p
   KLMA_70367_DSB_OG_M1_M9_misf_G4 => KLMA_70367_DSB_OG_M1_M9_misf_G5  (endoplasmic reticulum)

9310. KLMA_70367_degradation_misfolding_c
   KLMA 70367 misfolding => KLMA 70367 subunit  (cytoplasm)

9311. r_KLMA_70367_subunit_degradation
   535 ATP + 535 H2O + KLMA 70367 subunit => 535 H+ + 535 ADP + 535 phosphate + 17 L-glycine + 29 L-serine + 37 L-glutamate + 14 L-glutamine + 31 L-aspartate + 18 L-alanine + 19 L-asparagine + 18 L-arginine + 19 L-threonine + 9 L-cysteine + 2 L-tryptophan + 12 L-methionine + 34 L-leucine + 26 L-valine + 34 L-isoleucine + 21 L-lysine + 22 L-proline + 7 L-histidine + 25 L-phenylalanine + 19 L-tyrosine  (cytoplasm)

9312. KLMA 70367 DSB OG M1 M8 GLNG Golgi N linked glycosylation I sec Och1p complex
   4 GDP-alpha-D-mannose[Golgi] + KLMA 70367 DSB OG M1 M8[Golgi] => 4 GDP[Golgi] + KLMA 70367 DSB OG M1 M8 GNG G1[Golgi]  (Golgi)

9313. KLMA 70367 DSB OG M1 M8 GLNG Golgi N linked glycosylation II sec MPOLI complex
   4 GDP-alpha-D-mannose[Golgi] + KLMA 70367 DSB OG M1 M8 GNG G1[Golgi] => 4 GDP[Golgi] + KLMA 70367 DSB OG M1 M8 GNG G2[Golgi]  (Golgi)

9314. KLMA 70367 DSB OG M1 M8 GLNG Golgi N linked glycosylation III sec MPoLII complex
   31.2 GDP-alpha-D-mannose[Golgi] + KLMA 70367 DSB OG M1 M8 GNG G2[Golgi] => 31.2 GDP[Golgi] + KLMA 70367 DSB OG M1 M8 GNG G3[Golgi]  (Golgi)

9315. KLMA 70367 DSB OG M1 M8 GLNG Golgi N linked glycosylation II sec Mnn1p Mnn2p Mnn5p complex
   4 GDP-alpha-D-mannose[Golgi] + KLMA 70367 DSB OG M1 M8 GNG G3[Golgi] => 4 GDP[Golgi] + KLMA 70367 DSB OG M1 M8 GNG G4[Golgi]  (Golgi)

9316. KLMA 70367 DSB OG M1 M8 GNG G4 GLOG Golgi O linked manosylation I sec Kre2p ktr1p ktr3p complex
   3 GDP-alpha-D-mannose[Golgi] + KLMA 70367 DSB OG M1 M8 GNG G4[Golgi] => 3 GDP[Golgi] + KLMA 70367 DSB OG M1 M8 GNG G4 GOG G1[Golgi]  (Golgi)

9317. KLMA 70367 DSB OG M1 M8 GNG G4 GLOG Golgi O linked manosylation II sec Mnn1p complex
   2 GDP-alpha-D-mannose[Golgi] + KLMA 70367 DSB OG M1 M8 GNG G4 GOG G1[Golgi] => 2 GDP[Golgi] + KLMA 70367 DSB OG M1 M8 GNG G4 GOG G2[Golgi]  (Golgi)

9318. KLMA_70367_DSB_OG_M1_M8_GNG_G4_GOG_G2 Mature
   KLMA 70367 DSB OG M1 M8 GNG G4 GOG G2[Golgi] => KLMA 70367 DSB OG M1 M8 GNG G4 GOG G2 mature[Golgi]  (Golgi)

9319. KLMA 70378 OG M1 ERAD2B
   KLMA_70378_OG_M1_misf => KLMA_70378_OG_M1_misf_G1  (endoplasmic reticulum)

9320. KLMA_70378_OG_M1_ER no real function3
   KLMA_70378_OG_M1_misf_G1 => KLMA_70378_OG_M1_misf_G2  (endoplasmic reticulum)

9321. KLMA_70378_OG_M1_ER no real function4
   KLMA_70378_OG_M1_misf_G2 => KLMA_70378_OG_M1_misf_G3  (endoplasmic reticulum)

9322. KLMA 70378 OG M1 GPImisfoldII
   KLMA_70378_OG_M1_misf_G3 => KLMA_70378_OG_M1_misf_G4  (endoplasmic reticulum)

9323. KLMA_70378_OG_M1_Survaliancecplx formation of misfoled protein_Yos9p_Hrd3p_Hrd1p_Usa1p_Der1p
   KLMA_70378_OG_M1_misf_G4 => KLMA_70378_OG_M1_misf_G5  (endoplasmic reticulum)

9324. KLMA_70378_degradation_misfolding_c
   KLMA 70378 misfolding => KLMA 70378 subunit  (cytoplasm)

9325. r_KLMA_70378_subunit_degradation
   482 ATP + 482 H2O + KLMA 70378 subunit => 482 H+ + 482 ADP + 482 phosphate + 23 L-glycine + 18 L-serine + 28 L-glutamate + 15 L-glutamine + 19 L-aspartate + 32 L-alanine + 16 L-asparagine + 16 L-arginine + 21 L-threonine + 2 L-cysteine + 6 L-tryptophan + 13 L-methionine + 35 L-leucine + 18 L-valine + 23 L-isoleucine + 26 L-lysine + 15 L-proline + 10 L-histidine + 17 L-phenylalanine + 19 L-tyrosine  (cytoplasm)

9326. KLMA 70378 OG M1 cycle accumulation
   KLMA_70378_OG_M1_misf => KLMA_70378_OG_M1_misf2  (endoplasmic reticulum)

9327. KLMA 70378 OG M1 GLOG Golgi O linked manosylation I sec Kre2p ktr1p ktr3p complex
   3 GDP-alpha-D-mannose[Golgi] + KLMA 70378 OG M1[Golgi] => 3 GDP[Golgi] + KLMA 70378 OG M1 GOG G1[Golgi]  (Golgi)

9328. KLMA 70378 OG M1 GLOG Golgi O linked manosylation II sec Mnn1p complex
   2 GDP-alpha-D-mannose[Golgi] + KLMA 70378 OG M1 GOG G1[Golgi] => 2 GDP[Golgi] + KLMA 70378 OG M1 GOG G2[Golgi]  (Golgi)

9329. KLMA_70378_OG_M1_GOG_G2 Mature
   KLMA 70378 OG M1 GOG G2[Golgi] => KLMA 70378 OG M1 GOG G2 mature[Golgi]  (Golgi)

9330. KLMA 70378 OG M1 GOG G2 mature transportFromGolgiToOthercompartment
   KLMA 70378 OG M1 GOG G2 mature[Golgi] => KLMA 70378 folding[Golgi]  (Golgi)

9331. KLMA_80067_ERAD2B
   KLMA_80067_misf => KLMA_80067_misf_G1  (endoplasmic reticulum)

9332. KLMA_80067_ER no real function3
   KLMA_80067_misf_G1 => KLMA_80067_misf_G2  (endoplasmic reticulum)

9333. KLMA_80067_ER no real function4
   KLMA_80067_misf_G2 => KLMA_80067_misf_G3  (endoplasmic reticulum)

9334. KLMA 80067 GPImisfoldII
   KLMA_80067_misf_G3 => KLMA_80067_misf_G4  (endoplasmic reticulum)

9335. KLMA 80067 sec Cue1p Ubc6p Ubc7p Hrd1p Hrd3p Der1p complex
   KLMA_80067_misf_G4 => KLMA_80067_misf_G5  (endoplasmic reticulum)

9336. KLMA_80067_ERADM2_sec_Cue1p_Ubc6p_Ubc7p_Doa10p_complex
   KLMA_80067_misf_G4 => KLMA_80067_misf_G5  (endoplasmic reticulum)

9337. KLMA 80067 ERAD sec Dsk2p Rad23p Uba1p complex
   KLMA 80067 misf G6 => KLMA 80067 misfolding  (cytoplasm)

9338. KLMA_80067_degradation_misfolding_c
   KLMA 80067 misfolding => KLMA 80067 subunit  (cytoplasm)

9339. r_KLMA_80067_subunit_degradation
   92 ATP + 92 H2O + KLMA 80067 subunit => 92 H+ + 92 ADP + 92 phosphate + 5 L-glycine + 6 L-serine + 2 L-glutamate + L-aspartate + 12 L-alanine + 3 L-asparagine + 2 L-arginine + 2 L-threonine + 2 L-cysteine + L-tryptophan + 2 L-methionine + 5 L-leucine + 9 L-valine + 5 L-isoleucine + 5 L-lysine + 4 L-proline + L-phenylalanine + 5 L-tyrosine  (cytoplasm)

9340. KLMA_80067_cycle_accumulation
   KLMA_80067_misf => KLMA_80067_misf2  (endoplasmic reticulum)

9341. KLMA_80067 Mature
   KLMA_80067[Golgi] => KLMA 80067 mature[Golgi]  (Golgi)

9342. KLMA_80182_ERAD2B
   KLMA_80182_misf => KLMA_80182_misf_G1  (endoplasmic reticulum)

9343. KLMA_80182_ER no real function3
   KLMA_80182_misf_G1 => KLMA_80182_misf_G2  (endoplasmic reticulum)

9344. KLMA_80182_ER no real function4
   KLMA_80182_misf_G2 => KLMA_80182_misf_G3  (endoplasmic reticulum)

9345. KLMA 80182 GPImisfoldII
   KLMA_80182_misf_G3 => KLMA_80182_misf_G4  (endoplasmic reticulum)

9346. KLMA_80182_Survaliancecplx formation of misfoled protein_Yos9p_Hrd3p_Hrd1p_Usa1p_Der1p
   KLMA_80182_misf_G4 => KLMA_80182_misf_G5  (endoplasmic reticulum)

9347. KLMA 80182 ERAD sec Dsk2p Rad23p Uba1p complex
   KLMA 80182 misf G6 => KLMA 80182 misfolding  (cytoplasm)

9348. KLMA_80182_degradation_misfolding_c
   KLMA 80182 misfolding => KLMA 80182 subunit  (cytoplasm)

9349. r_KLMA_80182_subunit_degradation
   396 ATP + 396 H2O + KLMA 80182 subunit => 396 H+ + 396 ADP + 396 phosphate + 25 L-glycine + 20 L-serine + 7 L-glutamate + 9 L-glutamine + 8 L-aspartate + 16 L-alanine + 16 L-asparagine + 10 L-arginine + 21 L-threonine + 3 L-cysteine + 4 L-tryptophan + 8 L-methionine + 36 L-leucine + 24 L-valine + 23 L-isoleucine + 18 L-lysine + 9 L-proline + 4 L-histidine + 28 L-phenylalanine + 17 L-tyrosine  (cytoplasm)

9350. KLMA_80182_cycle_accumulation
   KLMA_80182_misf => KLMA_80182_misf2  (endoplasmic reticulum)

9351. KLMA_80182 Mature
   KLMA_80182[Golgi] => KLMA 80182 mature[Golgi]  (Golgi)

9352. KLMA 80362 GPI G6 ERAD2B
   KLMA_80362_GPI_G6_misf => KLMA_80362_GPI_G6_misf_G1  (endoplasmic reticulum)

9353. KLMA_80362_GPI_G6_ER no real function3
   KLMA_80362_GPI_G6_misf_G1 => KLMA_80362_GPI_G6_misf_G2  (endoplasmic reticulum)

9354. KLMA_80362_GPI_G6_ER no real function4
   KLMA_80362_GPI_G6_misf_G2 => KLMA_80362_GPI_G6_misf_G3  (endoplasmic reticulum)

9355. KLMA 80362 GPI G6 sec Cue1p Ubc6p Ubc7p Hrd1p Hrd3p Der1p complex
   KLMA_80362_GPI_G6_misf_G4 => KLMA_80362_GPI_G6_misf_G5  (endoplasmic reticulum)

9356. KLMA 80362 GPI G6 ERADM2 sec Cue1p Ubc6p Ubc7p Doa10p complex
   KLMA_80362_GPI_G6_misf_G4 => KLMA_80362_GPI_G6_misf_G5  (endoplasmic reticulum)

9357. KLMA 80362 GPI G6 ERAD sec Dsk2p Rad23p Uba1p complex
   KLMA 80362 GPI G6 misf G6 => KLMA 80362 misfolding  (cytoplasm)

9358. KLMA_80362_degradation_misfolding_c
   KLMA 80362 misfolding => KLMA 80362 subunit  (cytoplasm)

9359. r_KLMA_80362_subunit_degradation
   300 ATP + 300 H2O + KLMA 80362 subunit => 300 H+ + 300 ADP + 300 phosphate + 8 L-glycine + 17 L-serine + 22 L-glutamate + 7 L-glutamine + 13 L-aspartate + 16 L-alanine + 13 L-asparagine + 9 L-arginine + 15 L-threonine + 2 L-cysteine + 3 L-tryptophan + 9 L-methionine + 19 L-leucine + 9 L-valine + 15 L-isoleucine + 18 L-lysine + 15 L-proline + 4 L-histidine + 10 L-phenylalanine + 8 L-tyrosine  (cytoplasm)

9360. KLMA 80362 GPI G6 cycle accumulation
   KLMA_80362_GPI_G6_misf => KLMA_80362_GPI_G6_misf2  (endoplasmic reticulum)

9361. KLMA_80362_GPI_G6 Mature
   KLMA 80362 GPI G6[Golgi] => KLMA 80362 GPI G6 mature[Golgi]  (Golgi)

9362. KLMA_80362_GPI_G6_mature_GLER3_final demand
   KLMA_80362_mature => KLMA_80362_folding  (endoplasmic reticulum)

9363. r_KLMA_10049_SP_degradation
   28 ATP + 28 H2O + KLMA 10049 sp => 28 H+ + 28 ADP + 28 phosphate + 2 L-glycine + L-glutamine + 5 L-alanine + L-asparagine + 2 L-threonine + 2 L-methionine + 4 L-leucine + L-valine + L-isoleucine + 2 L-lysine + L-phenylalanine  (cytoplasm)

9364. r_KLMA_10094_SP_degradation
   31 ATP + 31 H2O + KLMA 10094 sp => 31 H+ + 31 ADP + 31 phosphate + 4 L-serine + L-glutamine + 2 L-alanine + 2 L-arginine + L-threonine + 2 L-cysteine + 2 L-tryptophan + L-methionine + 5 L-leucine + 2 L-valine + L-lysine + L-phenylalanine  (cytoplasm)

9365. r_KLMA_10371_SP_degradation
   27 ATP + 27 H2O + KLMA 10371 sp => 27 H+ + 27 ADP + 27 phosphate + 3 L-serine + L-alanine + 2 L-asparagine + L-threonine + 2 L-tryptophan + L-methionine + 2 L-isoleucine + 5 L-lysine + 2 L-proline + 2 L-phenylalanine  (cytoplasm)

9366. r_KLMA_10441_SP_degradation
   27 ATP + 27 H2O + KLMA 10441 sp => 27 H+ + 27 ADP + 27 phosphate + 3 L-glycine + 2 L-serine + 2 L-glutamate + L-glutamine + 2 L-aspartate + L-alanine + 2 L-asparagine + 2 L-arginine + L-methionine + 2 L-leucine + 2 L-valine + L-lysine  (cytoplasm)

9367. r_KLMA_10448_SP_degradation
   28 ATP + 28 H2O + KLMA 10448 sp => 28 H+ + 28 ADP + 28 phosphate + 3 L-glutamine + 2 L-alanine + L-asparagine + L-methionine + 6 L-leucine + 2 L-valine + L-isoleucine + L-proline + 4 L-phenylalanine + L-tyrosine  (cytoplasm)

9368. r_KLMA_10478_SP_degradation
   24 ATP + 24 H2O + KLMA 10478 sp => 24 H+ + 24 ADP + 24 phosphate + L-serine + 2 L-aspartate + 2 L-alanine + L-arginine + 2 L-tryptophan + L-methionine + 5 L-leucine + 3 L-valine + L-histidine + L-phenylalanine  (cytoplasm)

9369. r_KLMA_10548_SP_degradation
   27 ATP + 27 H2O + KLMA 10548 sp => 27 H+ + 27 ADP + 27 phosphate + L-glycine + 3 L-serine + 4 L-alanine + L-arginine + 2 L-threonine + L-cysteine + L-tryptophan + L-methionine + 4 L-valine + L-isoleucine + L-histidine + L-phenylalanine  (cytoplasm)

9370. r_KLMA_10618_SP_degradation
   27 ATP + 27 H2O + KLMA 10618 sp => 27 H+ + 27 ADP + 27 phosphate + 2 L-serine + 3 L-glutamate + L-glutamine + 4 L-alanine + L-asparagine + L-arginine + L-methionine + L-leucine + 2 L-valine + L-isoleucine + L-lysine + L-proline + L-phenylalanine + L-tyrosine  (cytoplasm)

9371. r_KLMA_10706_subunit_degradation
   505 ATP + 505 H2O + KLMA 10706 subunit => 505 H+ + 505 ADP + 505 phosphate + 23 L-glycine + 27 L-serine + 43 L-glutamate + 22 L-glutamine + 23 L-aspartate + 49 L-alanine + 18 L-asparagine + 13 L-arginine + 29 L-threonine + 4 L-cysteine + 11 L-methionine + 31 L-leucine + 20 L-valine + 18 L-isoleucine + 16 L-lysine + 18 L-proline + 8 L-histidine + 11 L-phenylalanine + 6 L-tyrosine  (cytoplasm)

9372. r_KLMA_10751_SP_degradation
   27 ATP + 27 H2O + KLMA 10751 sp => 27 H+ + 27 ADP + 27 phosphate + L-glycine + 2 L-aspartate + L-alanine + 2 L-threonine + 2 L-methionine + 4 L-leucine + 2 L-isoleucine + L-lysine + 3 L-proline + 3 L-tyrosine  (cytoplasm)

9373. r_KLMA_20068_SP_degradation
   27 ATP + 27 H2O + KLMA 20068 sp => 27 H+ + 27 ADP + 27 phosphate + 2 L-glycine + L-glutamine + L-aspartate + 2 L-alanine + 3 L-threonine + L-methionine + 3 L-leucine + 2 L-valine + 2 L-isoleucine + L-lysine + 2 L-phenylalanine + L-tyrosine  (cytoplasm)

9374. r_KLMA_20353_SP_degradation
   31 ATP + 31 H2O + KLMA 20353 sp => 31 H+ + 31 ADP + 31 phosphate + 2 L-serine + 2 L-alanine + 2 L-arginine + 3 L-threonine + 2 L-methionine + 5 L-leucine + 3 L-valine + 2 L-lysine + L-histidine + 2 L-phenylalanine  (cytoplasm)

9375. r_KLMA_20382_SP_degradation
   26 ATP + 26 H2O + KLMA 20382 sp => 26 H+ + 26 ADP + 26 phosphate + L-serine + L-glutamate + L-glutamine + 2 L-alanine + L-threonine + 2 L-cysteine + L-methionine + 5 L-leucine + 2 L-valine + L-isoleucine + L-lysine + 2 L-phenylalanine  (cytoplasm)

9376. r_KLMA_20419_subunit_degradation
   785 ATP + 785 H2O + KLMA 20419 subunit => 785 H+ + 785 ADP + 785 phosphate + 14 L-glycine + 49 L-serine + 53 L-glutamate + 44 L-glutamine + 41 L-aspartate + 30 L-alanine + 42 L-asparagine + 31 L-arginine + 23 L-threonine + 13 L-cysteine + 2 L-tryptophan + 16 L-methionine + 52 L-leucine + 35 L-valine + 34 L-isoleucine + 33 L-lysine + 52 L-proline + 7 L-histidine + 15 L-phenylalanine + 19 L-tyrosine  (cytoplasm)

9377. r_KLMA_20497_SP_degradation
   27 ATP + 27 H2O + KLMA 20497 sp => 27 H+ + 27 ADP + 27 phosphate + 3 L-serine + 2 L-glutamate + L-alanine + L-arginine + L-cysteine + 2 L-tryptophan + L-methionine + 3 L-leucine + 4 L-valine + L-isoleucine + L-histidine + L-tyrosine  (cytoplasm)

9378. r_KLMA_20518_SP_degradation
   27 ATP + 27 H2O + KLMA 20518 sp => 27 H+ + 27 ADP + 27 phosphate + 2 L-alanine + 2 L-arginine + 3 L-threonine + L-methionine + 6 L-leucine + L-valine + L-isoleucine + L-lysine + L-proline + 3 L-phenylalanine  (cytoplasm)

9379. r_KLMA_20667_SP_degradation
   24 ATP + 24 H2O + KLMA 20667 sp => 24 H+ + 24 ADP + 24 phosphate + L-serine + 2 L-glutamine + 2 L-alanine + L-threonine + L-cysteine + L-tryptophan + L-methionine + 4 L-leucine + 4 L-valine + L-isoleucine + L-phenylalanine  (cytoplasm)

9380. r_KLMA_30127_subunit_degradation
   278 ATP + 278 H2O + KLMA 30127 subunit => 278 H+ + 278 ADP + 278 phosphate + 19 L-glycine + 16 L-serine + 12 L-glutamate + 6 L-glutamine + 17 L-aspartate + 13 L-alanine + 9 L-asparagine + 10 L-arginine + 17 L-threonine + 3 L-cysteine + 2 L-tryptophan + 8 L-methionine + 15 L-leucine + 16 L-valine + 16 L-isoleucine + 18 L-lysine + 2 L-proline + L-histidine + 10 L-phenylalanine + 5 L-tyrosine  (cytoplasm)

9381. r_KLMA_30141_SP_degradation
   22 ATP + 22 H2O + KLMA 30141 sp => 22 H+ + 22 ADP + 22 phosphate + L-glycine + L-glutamine + 2 L-alanine + L-asparagine + L-cysteine + L-methionine + 6 L-leucine + L-valine + L-histidine + 2 L-phenylalanine  (cytoplasm)

9382. r_KLMA_30502_SP_degradation
   27 ATP + 27 H2O + KLMA 30502 sp => 27 H+ + 27 ADP + 27 phosphate + 3 L-glycine + L-serine + L-glutamate + L-aspartate + L-alanine + L-asparagine + 2 L-threonine + L-methionine + 3 L-isoleucine + 2 L-lysine + L-proline + L-phenylalanine + 3 L-tyrosine  (cytoplasm)

9383. r_KLMA_30512_SP_degradation
   27 ATP + 27 H2O + KLMA 30512 sp => 27 H+ + 27 ADP + 27 phosphate + 3 L-glycine + 2 L-serine + L-glutamate + 2 L-aspartate + 2 L-alanine + L-arginine + 2 L-threonine + L-methionine + 3 L-leucine + L-lysine + L-proline + 2 L-tyrosine  (cytoplasm)

9384. r_KLMA_40137_SP_degradation
   27 ATP + 27 H2O + KLMA 40137 sp => 27 H+ + 27 ADP + 27 phosphate + L-glycine + L-serine + L-glutamate + L-glutamine + L-alanine + 2 L-arginine + L-methionine + 4 L-leucine + L-valine + 5 L-isoleucine + 2 L-lysine + L-proline  (cytoplasm)

9385. r_KLMA_40481_SP_degradation
   29 ATP + 29 H2O + KLMA 40481 sp => 29 H+ + 29 ADP + 29 phosphate + 2 L-glycine + L-asparagine + 4 L-threonine + 3 L-cysteine + L-tryptophan + L-methionine + 4 L-leucine + L-valine + 2 L-isoleucine + 4 L-phenylalanine  (cytoplasm)

9386. r_KLMA_40599_SP_degradation
   27 ATP + 27 H2O + KLMA 40599 sp => 27 H+ + 27 ADP + 27 phosphate + 4 L-glycine + 2 L-serine + L-glutamate + 2 L-glutamine + 3 L-aspartate + L-alanine + L-arginine + L-threonine + L-cysteine + L-methionine + L-valine + 2 L-lysine + L-proline  (cytoplasm)

9387. r_KLMA_40604_SP_degradation
   28 ATP + 28 H2O + KLMA 40604 sp => 28 H+ + 28 ADP + 28 phosphate + 2 L-glycine + 2 L-serine + L-glutamine + 2 L-alanine + L-arginine + L-cysteine + 2 L-methionine + 6 L-leucine + L-isoleucine + L-lysine + 3 L-phenylalanine  (cytoplasm)

9388. r_KLMA_50145_SP_degradation
   26 ATP + 26 H2O + KLMA 50145 sp => 26 H+ + 26 ADP + 26 phosphate + L-serine + 2 L-aspartate + L-alanine + L-arginine + 2 L-tryptophan + L-methionine + 5 L-leucine + 3 L-valine + L-isoleucine + L-proline + L-phenylalanine + L-tyrosine  (cytoplasm)

9389. r_KLMA_50394_SP_degradation
   27 ATP + 27 H2O + KLMA 50394 sp => 27 H+ + 27 ADP + 27 phosphate + 3 L-glycine + 3 L-serine + 3 L-glutamine + 2 L-aspartate + L-alanine + L-asparagine + 2 L-arginine + 2 L-threonine + L-methionine + L-leucine + L-phenylalanine + L-tyrosine  (cytoplasm)

9390. r_KLMA_50417_SP_degradation
   26 ATP + 26 H2O + KLMA 50417 sp => 26 H+ + 26 ADP + 26 phosphate + L-serine + L-glutamine + 3 L-alanine + L-threonine + 2 L-cysteine + L-methionine + 3 L-leucine + L-valine + 2 L-isoleucine + L-proline + 4 L-phenylalanine  (cytoplasm)

9391. r_KLMA_50462_subunit_degradation
   205 ATP + 205 H2O + KLMA 50462 subunit => 205 H+ + 205 ADP + 205 phosphate + 9 L-glycine + 10 L-serine + 8 L-glutamate + 4 L-glutamine + 9 L-aspartate + 4 L-alanine + 11 L-asparagine + 5 L-arginine + 13 L-threonine + L-tryptophan + 6 L-methionine + 13 L-leucine + 12 L-valine + 9 L-isoleucine + 10 L-lysine + 8 L-proline + 3 L-histidine + 12 L-phenylalanine + 12 L-tyrosine  (cytoplasm)

9392. r_KLMA_50522_SP_degradation
   27 ATP + 27 H2O + KLMA 50522 sp => 27 H+ + 27 ADP + 27 phosphate + L-glycine + 2 L-serine + 2 L-glutamate + 2 L-glutamine + L-aspartate + L-asparagine + L-threonine + L-methionine + 4 L-leucine + L-valine + L-lysine + L-histidine + 2 L-phenylalanine + L-tyrosine  (cytoplasm)

9393. r_KLMA_60108_SP_degradation
   27 ATP + 27 H2O + KLMA 60108 sp => 27 H+ + 27 ADP + 27 phosphate + L-glycine + 2 L-serine + L-glutamine + L-aspartate + L-alanine + L-asparagine + 2 L-arginine + L-threonine + 2 L-methionine + 2 L-leucine + 2 L-valine + 2 L-isoleucine + L-lysine + L-proline + L-tyrosine  (cytoplasm)

9394. r_KLMA_60158_SP_degradation
   27 ATP + 27 H2O + KLMA 60158 sp => 27 H+ + 27 ADP + 27 phosphate + 4 L-serine + L-glutamate + L-alanine + L-asparagine + 2 L-arginine + L-threonine + L-methionine + 7 L-leucine + L-valine + L-phenylalanine + L-tyrosine  (cytoplasm)

9395. r_KLMA_60191_SP_degradation
   26 ATP + 26 H2O + KLMA 60191 sp => 26 H+ + 26 ADP + 26 phosphate + L-glycine + L-serine + L-glutamine + 3 L-alanine + L-arginine + 2 L-cysteine + L-methionine + 4 L-leucine + L-valine + 2 L-isoleucine + 3 L-phenylalanine  (cytoplasm)

9396. r_KLMA_60272_SP_degradation
   27 ATP + 27 H2O + KLMA 60272 sp => 27 H+ + 27 ADP + 27 phosphate + L-glycine + 4 L-serine + L-glutamine + L-asparagine + L-arginine + 2 L-threonine + L-tryptophan + L-methionine + 2 L-leucine + 2 L-isoleucine + L-lysine + L-histidine + 2 L-phenylalanine + L-tyrosine  (cytoplasm)

9397. r_KLMA_60296_SP_degradation
   27 ATP + 27 H2O + KLMA 60296 sp => 27 H+ + 27 ADP + 27 phosphate + L-glycine + 3 L-serine + L-glutamate + L-aspartate + 2 L-alanine + L-asparagine + 2 L-arginine + L-threonine + L-methionine + L-leucine + 2 L-valine + 2 L-isoleucine + L-lysine + L-proline + L-tyrosine  (cytoplasm)

9398. r_KLMA_70031_SP_degradation
   27 ATP + 27 H2O + KLMA 70031 sp => 27 H+ + 27 ADP + 27 phosphate + L-glycine + L-serine + L-glutamine + L-aspartate + 2 L-alanine + 3 L-asparagine + L-arginine + L-methionine + 4 L-leucine + L-valine + 3 L-lysine + L-histidine + L-tyrosine  (cytoplasm)

9399. r_KLMA_70049_SP_degradation
   27 ATP + 27 H2O + KLMA 70049 sp => 27 H+ + 27 ADP + 27 phosphate + 4 L-serine + 2 L-glutamine + 2 L-alanine + L-arginine + 2 L-threonine + L-cysteine + L-methionine + 3 L-leucine + L-valine + L-histidine + 3 L-phenylalanine  (cytoplasm)

9400. r_KLMA_70054_subunit_degradation
   265 ATP + 265 H2O + KLMA 70054 subunit => 265 H+ + 265 ADP + 265 phosphate + 15 L-glycine + 16 L-serine + 13 L-glutamate + 8 L-glutamine + 17 L-aspartate + 9 L-alanine + 11 L-asparagine + 6 L-arginine + 18 L-threonine + 3 L-cysteine + 2 L-tryptophan + 3 L-methionine + 18 L-leucine + 15 L-valine + 15 L-isoleucine + 18 L-lysine + L-proline + L-histidine + 9 L-phenylalanine + 7 L-tyrosine  (cytoplasm)

9401. r_KLMA_70091_SP_degradation
   27 ATP + 27 H2O + KLMA 70091 sp => 27 H+ + 27 ADP + 27 phosphate + L-glycine + 2 L-serine + L-aspartate + 2 L-alanine + L-asparagine + L-arginine + L-methionine + 4 L-leucine + 6 L-isoleucine + L-histidine + L-phenylalanine  (cytoplasm)

9402. r_KLMA_70117_SP_degradation
   27 ATP + 27 H2O + KLMA 70117 sp => 27 H+ + 27 ADP + 27 phosphate + L-glycine + 3 L-serine + L-glutamine + 2 L-arginine + 2 L-methionine + 3 L-leucine + 4 L-valine + L-isoleucine + 2 L-lysine + L-histidine + L-phenylalanine  (cytoplasm)

9403. r_KLMA_70241_SP_degradation
   27 ATP + 27 H2O + KLMA 70241 sp => 27 H+ + 27 ADP + 27 phosphate + 2 L-glycine + 2 L-aspartate + L-alanine + 2 L-asparagine + L-threonine + L-methionine + 2 L-leucine + 2 L-valine + L-isoleucine + 4 L-lysine + 2 L-proline + L-phenylalanine  (cytoplasm)

9404. r_KLMA_70367_SP_degradation
   27 ATP + 27 H2O + KLMA 70367 sp => 27 H+ + 27 ADP + 27 phosphate + 3 L-serine + L-glutamine + L-alanine + L-arginine + L-threonine + L-methionine + 4 L-leucine + 6 L-valine + 3 L-phenylalanine  (cytoplasm)

9405. r_KLMA_70378_SP_degradation
   27 ATP + 27 H2O + KLMA 70378 sp => 27 H+ + 27 ADP + 27 phosphate + 2 L-serine + 2 L-alanine + 3 L-arginine + 2 L-methionine + 3 L-leucine + 3 L-valine + L-isoleucine + L-lysine + L-proline + 2 L-phenylalanine + L-tyrosine  (cytoplasm)

9406. r_KLMA_80067_SP_degradation
   27 ATP + 27 H2O + KLMA 80067 sp => 27 H+ + 27 ADP + 27 phosphate + L-glycine + L-serine + L-glutamate + 2 L-glutamine + 3 L-aspartate + L-alanine + L-arginine + L-methionine + 3 L-leucine + 2 L-valine + L-isoleucine + L-proline + L-histidine + 2 L-phenylalanine  (cytoplasm)

9407. r_KLMA_80362_SP_degradation
   27 ATP + 27 H2O + KLMA 80362 sp => 27 H+ + 27 ADP + 27 phosphate + L-serine + L-glutamate + L-glutamine + 2 L-alanine + 4 L-asparagine + L-arginine + L-threonine + L-methionine + L-leucine + L-valine + 2 L-isoleucine + 3 L-lysine + L-proline + L-tyrosine  (cytoplasm)

9408. KLMA_10022 folding into n
   KLMA 10022 peptide => KLMA 10022 folding  (nucleus)